SRR9221893.asm1 (Gibbons-Lab/2021_microbiome_course_data), a genome-scale metabolic model of an organism or community that the file does not name: subsystems with one or two reactions
The model file names no subsystems; reactions are grouped by the subsystem or pathway that their identifiers have in BiGG, VMH, KEGG or MetaCyc, so a group may be only a fragment of its pathway.

1 2 Propanediol Catabolism
- (R)-Propane-1,2-diol -> H2O + Propanal in the cytosol. R Propane 1 2 diol dehydratase, no gene assigned.

Alternate Carbon
- H+ + L-Lactaldehyde + NADPH <-> 1,3-Propanediol + NADP+ in the cytosol. 1,3-propanediol dehydrogenase, encoded by k79_21_80.

Aromatic Acid Breakdown
- 4-Hydroxyphenylacetaldehyde + H2O + NAD+ <-> 4-Hydroxyphenylacetate + 2 H+ + NADH in the cytosol. Aldehyde dehydrogenase  4 hydroxyphenylacetaldehyde  NAD (EC 1.2.1.53), encoded by k79_70_63.

Cofactor and Prosthetic Group Biosynthesis, Thiamine Metabolism
- 4-Hydroxy-benzyl alcohol + NAD+ <-> 4-Hydroxybenzaldehyde + H+ + NADH in the cytosol. 4 hydroxy benzyl alcohol dehydrogenase, no gene assigned.

Aminosugars metabolism
- N-Acetyl-D-glucosamine 6-phosphate <-> N-Acetyl-D-glucosamine 1-phosphate in the cytosol. Phosphoacetylglucosamine mutase (EC 5.4.2.3), encoded by k79_92_66.

Fatty Acid Degradation
- NAD+ + Octanoyl-CoA (n-C8:0CoA) <-> H+ + NADH + Trans-Oct-2-enoyl-CoA in the cytosol. Acyl-CoA dehydrogenase (octanoyl-CoA) (EC 1.3.99.3), no gene assigned.
- ATP + CoA + Tetradecanoate (n-C14:0) -> AMP + Diphosphate + Tetradecanoyl-CoA (n-C14:0CoA) in the cytosol. Fatty acid  CoA ligase  tetradecanoate, encoded by k79_36_1.

Riboflavin metabolism
- FMN C17H19N4O9P + H2O -> Phosphate + Riboflavin C17H20N4O6 in the cytosol. Acid phosphatase (FMN) (EC 3.1.3.102, 3.1.3.2), encoded by k79_100_48 or k79_105_53 or k79_62_78.
- 2 5 Diamino 6 hydroxy 4 5 phosphoribosylamino pyrimidine + H2O + H+ -> 5-Amino-6-(5'-phosphoribosylamino)uracil + Ammonium in the cytosol. Diaminohydroxyphosphoribosylaminopyrimidine deaminase, encoded by k79_5_8.

Vitamins & Cofactor Biosynthesis
- Adenosyl cobinamide + H2O <-> Adenosyl-cobyric acid + 1-Aminopropan-2-ol in the cytosol. MNXR85327 (EC 3.5.1.90), no gene assigned.

aminophosphonate metabolism
- 2-Aminoethylphosphonate + Pyruvate -> Phosphonoacetaldehyde + L-Alanine + H+ in the cytosol. 2 aminoethylphosphonate pyruvate transaminase (EC 2.6.1.37), no gene assigned.

Coenzymes and prosthetic groups
- 5-amino-1-(5-phospho-D-ribosyl)imidazole + H2O -> 4-Amino-5-hydroxymethyl-2-methylpyrimidine + Glycolaldehyde + 0.5 O2 + Phosphate in the cytosol. 4 amino 5 hydroxymethyl 2 methylpyrimidine synthetase, encoded by k79_66_80.

IMP Biosynthesis
- 5-amino-1-(5-phospho-D-ribosyl)imidazole + CO2 <-> 5-amino-1-(5-phospho-D-ribosyl)imidazole-4-carboxylate + H+ in the cytosol. Phosphoribosylaminoimidazole carboxylase (EC 4.1.1.21), encoded by k79_83_10 or k79_83_11 or (k79_83_10 and k79_83_11).

Stickland Reaction
- (S)-3-Methyl-2-oxopentanoate + L-Glutamate <-> 2-Oxoglutarate + L-Isoleucine in the cytosol. Branched-chain-amino-acid transaminase, encoded by k79_54_54.
- 2-Oxoglutarate + D-Alanine <-> D-Glutamate + Pyruvate in the cytosol. D-alanine transaminase (EC 2.6.1.21), encoded by k79_68_127.

Glycerolipid metabolism
- D-Glyceraldehyde + H+ + NADPH <-> Glycerol + NADP+ in the cytosol. Alcohol dehydrogenase  glycerol  NADP (EC 1.1.1.2, 1.1.1.21, 1.1.1.372, 1.1.1.72), encoded by k79_42_17 or k79_47_102 or k79_62_55 or k79_68_32.
- D-Glyceraldehyde + H2O + NAD+ -> (R)-Glycerate + 2 H+ + NADH in the cytosol. D-Glyceraldehyde dehydrogenase (EC 1.2.1.3), encoded by k79_70_63.

Tryptophan metabolism
- H2O + Indole 3 acetaldehyde + NAD+ -> 2 H+ + Indole 3 acetate + NADH in the cytosol. Aldehyde dehydrogenase (indole-3-acetaldehyde, NAD) (EC 1.2.1.3), encoded by k79_70_63.
- 2-Oxoglutarate + L-Tryptophan <-> L-Glutamate + Indolepyruvate in the cytosol. Tryptophan transaminase (EC 2.6.1.27), encoded by k79_100_51 or k79_16_20 or k79_64_50.

Lysine degradation
- H2O + (S)-Methylmalonate semialdehyde + NAD+ <-> 2 H+ + Methylmalonate + NADH in the cytosol. ALDH_1, no gene assigned.

Ubiquinone and other terpenoid-quinone biosynthesis
- 2-Demethylmenaquinol 8 + S-Adenosyl-L-methionine -> S-Adenosyl-L-homocysteine + 3 H+ + Menaquinone 8 in the cytosol. AMMQLT8_2, no gene assigned.
- All-trans-Heptaprenyl diphosphate + Isopentenyl diphosphate -> All-trans-Octaprenyl diphosphate + Diphosphate in the cytosol. R05611, encoded by k79_66_77 or k79_83_36.

Cofactor and Prosthetic Group Biosynthesis, Pantothenate and CoA Biosynthesis
- ATP + H+ + Pantetheine 4'-phosphate -> Dephospho-CoA + Diphosphate in the cytosol. ATP:pantetheine-4'-phosphate adenylyltransferase (EC 2.7.7.3), encoded by k79_70_77.

Pentose and glucuronate interconversions
- L-Arabinose + H+ + NADPH -> L Arabinitol + NADP+ in the cytosol. Arabinose reductase (EC 1.1.1.2, 1.1.1.21), encoded by k79_42_20 or k79_47_102.

Urea cycle/amino group metabolism
- L-Arginine + H2O -> Ornithine + Urea in the cytosol. Arginase (EC 3.5.3.1), encoded by k79_11_33.

Alternate Carbon and Nitrogen source, Nucleotide Metabolism
- 3-Ureidoisobutyrate + H2O + 2 H+ -> L-3-Amino-isobutanoate + CO2 + Ammonium in the cytosol. Beta ureidopropionase, no gene assigned.

ROS Detoxification
- 2 Hydrogen peroxide -> 2 H2O + O2 in the cytosol. Catalase (EC 1.11.1.21, 1.11.1.6), encoded by k79_18_11.
- 2 H+ + 2 Superoxide anion -> Hydrogen peroxide + O2 in the cytosol. Superoxide dismutase (EC 1.15.1.1), encoded by k79_69_91.

Other function
- Choline + FAD -> Betaine aldehyde + FADH2 in the cytosol. Choline dehydrogenase  FAD dependent (EC 1.1.99.1), encoded by k79_62_55.

Carbon metabolism
- Carbon monoxide + 2 Oxidized ferredoxin + H2O <-> CO2 + 2 Reduced ferredoxin + 2 H+ in the cytosol. MNXR26399, no gene assigned.

One carbon pool by folate
- 7,8-Dihydrofolate + H+ + NADH -> NAD+ + 5,6,7,8-Tetrahydrofolate in the cytosol. Dihydrofolate reductase (NAD+) (EC 1.5.1.3), encoded by k79_63_53 or k79_63_54.
- N1-(5-Phospho-D-ribosyl)glycinamide + H2O + 5,10-Methenyltetrahydrofolate -> N2-Formyl-N1-(5-phospho-D-ribosyl)glycinamide + 2 H+ + 5,6,7,8-Tetrahydrofolate in the cytosol. FGFT_1, encoded by k79_83_5.

Pyrimidine Biosynthesis
- NADH + Orotate + H+ -> (S)-Dihydroorotate + NAD+ in the cytosol. Dihydoorotic acid dehydrogenase (EC 1.3.1.14), encoded by k79_44_30.

Methionine Salvage
- 2,3-diketo-5-methylthio-1-phosphopentane + H2O -> 1,2-Dihydroxy-5-(methylthio)pent-1-en-3-one + Phosphate in the cytosol. Enolase-phosphatase E1 (EC 3.1.3.77), no gene assigned.

Methane metabolism
- Formate + NAD+ -> CO2 + NADH in the cytosol. Formate dehydrogenase (EC 1.2.1.2), encoded by k79_21_86 or k79_42_10 or k79_63_7 or k79_68_103.

Phosphate and sulfur
- Flavin mononucleotide reduced C17H21N4O9P + Hexanesulfonate + O2 -> FMN C17H19N4O9P + H2O + H+ + Hexanal + Sulfite in the cytosol. FMN dependent monooxygenase  hexanesulfonate, no gene assigned.
- Flavin mononucleotide reduced C17H21N4O9P + O2 + Taurine -> Aminoacetaldehyde C2H5NO + FMN C17H19N4O9P + H2O + H+ + Sulfite in the cytosol. FMN dependent monooxygenase  taurine, no gene assigned.

Cholesterol metabolism
- Farnesyl diphosphate + Isopentenyl diphosphate -> Geranylgeranyl diphosphate + Diphosphate in the cytosol. Farnesyltranstransferase (EC 2.5.1.29), encoded by k79_19_91 or k79_1_19 or k79_66_77 or k79_83_36.

Glucan Metabolism
- Beta-1,3/1,4-glucan (Barley, n=4, Glc beta1->3,4 Glc) + 3 H2O -> 4 D-Glucose in the cytosol. Glucan hydrolysis by beta-1,4- and beta-1,3 glucosidase, encoded by k79_92_146.
- Beta-1,3/1,4-glucan (Barley, n=6, Glc beta1->3,4 Glc) + 5 H2O -> 6 D-Glucose in the cytosol. Glucan hydrolysis by beta-1,4- and beta-1,3 glucosidase, encoded by k79_92_146.

Glyoxylate Metabolism
- ATP + (R)-Glycerate -> 3-Phospho-D-glycerate + ADP + H+ in the cytosol. Glycerate kinase (EC 2.7.1.31), encoded by k79_69_55.
- Glyoxylate + H+ + NADH -> Glycolate + NAD+ in the cytosol. Glycolate dehydrogenase (NAD) (EC 1.1.1.26, 1.1.1.29, 1.1.1.79), encoded by k79_66_69.

Glutathione metabolism
- 2 Reduced glutathione + Hydrogen peroxide -> Oxidized glutathione + 2 H2O in the extracellular space. Glutathione peroxidase (EC 1.11.1.9), encoded by k79_69_30.
- 2 Reduced glutathione + Hydrogen peroxide -> Oxidized glutathione + 2 H2O in the cytosol. Glutathione peridoxase (EC 1.11.1.9), encoded by k79_36_1 or k79_69_30 or k79_9_40.

Hydrogen production
- H+ + NADPH <-> Hydrogen + NADP+ in the cytosol. Bidirectional [NiFe] Hydrogenase (EC 1.12.1.3, 1.12.1.5), encoded by k79_68_102 and k79_68_103 and k79_68_111.

Lipids
- 3-Hydroxy-2-methylpropanoate + NAD+ -> H+ + S Methylmalonate semialdehyde + NADH in the cytosol. 3 hydroxyacyl CoA dehydrogenase, no gene assigned.
- Acetyl-CoA + 17 H+ + 6 Malonyl CoA + 12 NADPH -> 6 CO2 + 7 CoA + 5 H2O + 12 NADP+ + Tetradecanoate (n-C14:0) in the cytosol. B-ketoacyl synthetase (n-C14:0) (EC 2.3.1.41), encoded by (k79_92_223 and k79_92_225 and k79_92_226 and k79_92_227) or (k79_92_223 and k79_92_225 and k79_92_226 and k79_92_227 and k79_92_228).

Nitrite metabolism
- 2 H+ + Hydroxylamine + NADH <-> H2O + NAD+ + Ammonium in the cytosol. Hydroxylamine reductase (EC 1.7.1.10, 1.7.99.1), encoded by k79_1_39.
- Nitrate + Reduced thioredoxin -> H2O + Nitrite + Oxidized thioredoxin in the cytosol. NTRARz, encoded by k79_36_1.

Teichoic acid biosynthesis
- All trans Hexaprenyl diphosphate + Isopentenyl diphosphate -> All-trans-Heptaprenyl diphosphate + Diphosphate in the cytosol. Trans-hexaprenyltranstransferase (EC 2.5.1.-), encoded by k79_66_77 or k79_83_36.

Sulfite metabolism
- Mercaptopyruvate + Sulfite -> Pyruvate + Thiosulfate in the cytosol. 3-Mercaptopyruvate:Cyanide Sulfurtransferase, no gene assigned.

Citrate cycle (TCA cycle)
- Isocitrate + NAD+ <-> 2-Oxoglutarate + CO2 + NADH in the cytosol. Isocitrate dehydrogenase (NAD) (EC 1.1.1.286, 1.1.1.41), encoded by k79_64_70.

Fatty acid elongation
- Acetyl-CoA + 20 H+ + 7 Malonyl CoA + 14 NADPH -> 7 CO2 + 8 CoA + 6 H2O + Hexadecanoate (n-C16:0) + 14 NADP+ in the cytosol. B-ketoacyl synthetase (palmitate, n-C16:0) (EC 2.3.1.41, 2.3.1.85), encoded by (k79_92_223 and k79_92_227) or (k79_92_225 and k79_92_226 and k79_92_227) or (k79_92_223 and k79_92_225 and k79_92_226 and k79_92_227 and k79_92_228).

Laminarine Metabolism
- H2O + Laminaribiose -> 2 D-Glucose in the cytosol. Laminaribiase, encoded by k79_92_146.

Photosynthesis
- H+ + NADPH + 0.5 O2 -> H2O + NADP+ in the cytosol. Mehler reaction (EC 1.6.3.2), encoded by k79_63_5.

Propanoate metabolism
- CoA + (S)-Methylmalonate semialdehyde + NAD+ -> CO2 + NADH + Propanoyl-CoA in the cytosol. (S)-Methylmalonate semialdehyde:NAD+ oxidoreductase (CoA-propanoylating) (EC 1.2.1.27), no gene assigned.

Nicotinate and nicotinamide metabolism
- H+ + Nicotinate + 5-Phospho-alpha-D-ribose 1-diphosphate <-> Nicotinate D-ribonucleotide + Diphosphate in the cytosol. NAPRTase (rev) (EC 2.4.2.11), encoded by k79_60_55.
- L-Aspartate + NAD+ -> 2 H+ + Iminoaspartate + NADH in the cytosol. L-aspartate oxidase (EC 1.4.1.21), no gene assigned.

Channel-type facilitator
- Nitrite [cytosol] <-> Nitrite [extracellular space]. Nitrite transport, extracellular, encoded by k79_44_18 or k79_63_103.
- Zinc [extracellular space] -> Zinc [cytosol]. Cation Diffusion Facilitator (Cdf) Tcdb:2.A.4.2.3, encoded by k79_21_79 or k79_47_70 or k79_70_62 or k79_92_148.

beta-Alanine metabolism
- L-Carnosine + H2O -> Beta-Alanine + L-Histidine in the cytosol. Nalpha-(beta-alanyl)-L-histidine hydrolase IR, encoded by k79_60_52.

Respiratory chain
- 3 H+ [cytosol] + Menaquinone 6 [cytosol] + NADPH [cytosol] -> 2 H+ [extracellular space] + Menaquinol 6 [cytosol] + NADP+ [cytosol]. NDH 1, encoded by k79_68_102.

Other
- H+ + Ammonia <-> Ammonium in the cytosol. Ammomnium proton dissociation, spontaneous (no gene).

Biomass and maintenance functions
- ATP + H2O -> ADP + H+ + Phosphate in the cytosol. Nucleoside-triphosphatase (ATP) (EC 3.6.1.15, 3.6.1.3, 3.6.1.5, 3.6.1.8, 3.6.3.1, 3.6.3.10, 3.6.3.11, 3.6.3.12, 3.6.3.14, 3.6.3.15, 3.6.3.16, 3.6.3.17, 3.6.3.18, 3.6.3.19, 3.6.3.2, 3.6.3.20, 3.6.3.21, 3.6.3.22, 3.6.3.23, 3.6.3.24, 3.6.3.25, 3.6.3.26, 3.6.3.27, 3.6.3.28, 3.6.3.29, 3.6.3.3, 3.6.3.30, 3.6.3.31, 3.6.3.32, 3.6.3.33, 3.6.3.34, 3.6.3.35, 3.6.3.36, 3.6.3.37, 3.6.3.38, 3.6.3.39, 3.6.3.4, 3.6.3.40, 3.6.3.41, 3.6.3.42, 3.6.3.43, 3.6.3.44, 3.6.3.46, 3.6.3.47, 3.6.3.48, 3.6.3.49, 3.6.3.5, 3.6.3.50, 3.6.3.51, 3.6.3.52, 3.6.3.53, 3.6.3.54, 3.6.3.6, 3.6.3.7, 3.6.3.8, 3.6.3.9, 3.6.4.1, 3.6.4.10, 3.6.4.11, 3.6.4.12, 3.6.4.13, 3.6.4.2, 3.6.4.3, 3.6.4.4, 3.6.4.5, 3.6.4.6, 3.6.4.7, 3.6.4.8, 3.6.4.9), encoded by k79_103_6 or k79_70_5.
- ATP + H2O -> ADP + H+ + Phosphate in the cytosol. ATP maintenance requirement (EC 3.6.1.15, 3.6.1.3, 3.6.1.5), no gene assigned.

ORN transport
- ATP [cytosol] + H2O [cytosol] + Ornithine [extracellular space] -> ADP [cytosol] + H+ [cytosol] + Ornithine [cytosol] + Phosphate [cytosol]. Ornithine transport via ABC system (EC 3.6.3.21), encoded by k79_106_50.

Vitamin B6 metabolism
- 2-Oxoglutarate + Pyridoxamine 5'-phosphate -> D-Glutamate + Pyridoxal 5'-phosphate in the cytosol. P52O, no gene assigned.
- H+ + NADPH + Pyridoxal -> NADP+ + Pyridoxine in the cytosol. Pyridoxine:NADP+ 4-oxidoreductase (EC 1.1.1.65), encoded by k79_42_17.

Porphyrin and chlorophyll metabolism
- Dihydrosirohydrochlorin + NADP+ -> H+ + NADPH + Sirohydrochlorin in the cytosol. PC2DHG, encoded by k79_69_5.

Gluconeogenesis
- H+ + Lipoamide + Pyruvate -> S-Acetyldihydrolipoamide + CO2 in the cytosol. Pyruvate dehydrogenase (lipoamide) (EC 1.2.4.1), no gene assigned.
- S-Acetyldihydrolipoamide + CoA <-> Acetyl-CoA + Dihydrolipoamide in the cytosol. Pyruvate dehydrogenase (dihydrolipoamide) reversible (EC 2.3.1.12, 2.3.1.168), no gene assigned.

Phenylalanine metabolism
- H+ + L-Phenylalanine -> CO2 + Phenethylamine in the cytosol. L-Phenylalanine carboxy-lyase (EC 4.1.1.28, 4.1.1.53), encoded by k79_11_30.
- H2O + O2 + Phenethylamine -> Hydrogen peroxide + Ammonium + Phenylacetaldehyde in the cytosol. Phenethylamine oxidase (EC 1.4.3.21, 1.4.3.22, 1.4.3.4, 1.4.3.6), no gene assigned.

Aromatic Compounds Degradation, Phenylacetyl CoA Catabolom
- H2O + Phenethylamine + Pyrroloquinoline-quinone -> Ammonium + Phenylacetaldehyde + Reduced pyrroloquinoline-quinone in the periplasm. Phenethylamine pqq  oxidoreductase  deaminating, no gene assigned.

Aromatic Compounds Degradation, Homogentisate pathway
- O2 + L-Phenylalanine + Tetrahydromonapterin -> Dihydromonapterin + H2O + L-Tyrosine in the cytosol. L Phenylalanine tetrahydrobiopterinoxygen oxidoreductase  Tetrahydromonapterin, no gene assigned.

Phosphonate and phosphate metabolism
- Phosphonoacetaldehyde + H2O + H+ + NAD+ -> NADH + Phosphonoacetate in the cytosol. PHHL2, encoded by k79_70_63.
- H2O + Phosphonoacetate <-> Acetate + 3 H+ + Phosphate in the cytosol. PHHL, encoded by k79_89_11.

Inorganic polyphosphates metabolism
- 47 GDP + Polyphosphate 50 -> 47 GTP + Inorganic triphosphate in the cytosol. Polyphosphate utilization  GDP dependent, encoded by k79_62_88.
- 47 ATP + Inorganic triphosphate <-> 47 ADP + Polyphosphate 50 in the cytosol. Polyphosphate kinase  PolyP synthesis, encoded by k79_62_88.

CoA Biosynthesis
- D-4'-Phosphopantothenate + ATP + L-Cysteine -> N-((R)-4-Phosphopantothenoyl)-L-cysteine + AMP + H+ + Diphosphate in the cytosol. 4'-Phosphopantothenate:L-cysteine ligase (EC 6.3.2.5), encoded by k79_16_10.

Translation
- Alpha-D-Ribose 5-phosphate + Uracil -> H2O + Pseudouridine 5 phosphate in the cytosol. Pseudouridylate synthase, encoded by k79_103_16 or k79_69_171.

Raffinose Metabolism
- H2O + Raffinose -> D-Fructose + Melibiose in the cytosol. Raffinose hydrolyzing enzyme (EC 3.2.1.26), encoded by k79_39_4 or k79_68_126 or k79_91_17.

Alternate Carbon source
- H2O + Raffinose -> D-Fructose + Melibiose in the periplasm. Raffinose hydrolase (EC 3.2.1.26), encoded by k79_39_4.

Glycogen and sucrose metabolism
- H2O + Sucrose 6-phosphate -> Phosphate + Sucrose in the cytosol. Sucrose-phosphate phosphatase (EC 3.1.3.24), encoded by k79_83_37.

FUM transport
- Fumarate [extracellular space] + Succinate [cytosol] <-> Fumarate [cytosol] + Succinate [extracellular space]. Succinate:fumarate antiporter, no gene assigned.

Thiamin Biosynthesis
- L-Cysteine + 1-deoxy-D-xylulose + L-Tyrosine -> 4-Hydroxy-benzyl alcohol + 4-Methyl-5-(2-hydroxyethyl)-thiazole + CO2 + H2O + 2 H+ + Ammonium + Pyruvate in the cytosol. THZSN, encoded by k79_63_66.

Aminosugar metabolism
- H2O + UDP-N-acetyl-D-glucosamine <-> N-Acetyl-D-mannosamine + H+ + UDP in the cytosol. UDP-N-acetyl-D-glucosamine 2-epimerase (Hydrolysis) (EC 3.2.1.183, 5.1.3.14, 5.1.3.7), encoded by k79_21_108 or k79_66_24.
- UDP-N-acetyl-D-glucosamine <-> UDP-N-acetyl-D-galactosamine in the cytosol. UDP-N-acetylglucosamine 4-epimerase (EC 5.1.3.2, 5.1.3.7), encoded by k79_21_108 or k79_54_48.

Amino sugar and nucleotide sugar metabolism
- H+ + NADH + UDP-N-acetyl-3-O-(1-carboxyvinyl)-D-glucosamine -> NAD+ + UDP-N-acetylmuramate in the cytosol. UAGHD, encoded by k79_1_68.

Peptidoglycan Metabolism
- Undecaprenyl-diphospho-N-acetylmuramoyl-L-alanyl-gamma-D-glutamyl-L-lysyl-D-alanyl-D-alanine + UDP-N-acetyl-D-glucosamine -> H+ + Undecaprenyl-diphospho-N-acetylmuramoyl-(N-acetylglucosamine)-L-alanyl-gamma-D-glutamyl-L-lysyl-D-alanyl-D-alanine + UDP in the cytosol. UDP-N-acetylglucosamine-N-acetylmuramyl-(pentapeptide)pyrophosphoryl-undecaprenol N-acetylglucosamine transferase (EC 2.4.1.227), encoded by k79_1_67.